Cardiolipin Biosynthesis CL(10:0/20:0/21:0/23:0) (SMP0600844)

Organism: Rattus norvegicus
Category: Metabolite Pathway / Metabolic
Propagated by homology from SMP0178983

Description:
Cardiolipin (CL) is an important component of the inner mitochondrial membrane where it constitutes about 20% of the total lipid composition. It is essential for the optimal function of numerous enzymes that are involved in mitochondrial energy metabolism (Wikipedia). Cardiolipin biosynthesis occurs mainly in the mitochondria, but there also exists an alternative synthesis route for CDP-diacylglycerol that takes place in the endoplasmic reticulum. This second route may supplement this pathway. All membrane-localized enzymes are coloured dark green in the image. First, dihydroxyacetone phosphate (or glycerone phosphate) from glycolysis is used by the cytosolic enzyme glycerol-3-phosphate dehydrogenase [NAD(+)] to synthesize sn-glycerol 3-phosphate. Second, the mitochondrial outer membrane enzyme glycerol-3-phosphate acyltransferase esterifies an acyl-group to the sn-1 position of sn-glycerol 3-phosphate to form 1-acyl-sn-glycerol 3-phosphate (lysophosphatidic acid or LPA). Third, the enzyme 1-acyl-sn-glycerol-3-phosphate acyltransferase converts LPA into phosphatidic acid (PA or 1,2-diacyl-sn-glycerol 3-phosphate) by esterifying an acyl-group to the sn-2 position of the glycerol backbone. PA is then transferred to the inner mitochondrial membrane to continue cardiolipin synthesis. Fourth, magnesium-dependent phosphatidate cytidylyltransferase catalyzes the conversion of PA into CDP-diacylglycerol. Fifth, CDP-diacylglycerol--glycerol-3-phosphate 3-phosphatidyltransferase synthesizes phosphatidylglycerophosphate (PGP). Sixth, phosphatidylglycerophosphatase and protein-tyrosine phosphatase dephosphorylates PGP to form phosphatidylglycerol (PG). Last, cardiolipin synthase catalyzes the synthesis of cardiolipin by transferring a phosphatidyl group from a second CDP-diacylglycerol to PG. It requires a divalent metal cation cofactor.

References:
PMID 15057822, PMID 22673903, PMID 15489334, PMID 15632090